Lactobacillus reuteri strain KLR2007 (Tjmoutinho/Lactobacillus): Starch and sucrose metabolism
Organism: Limosilactobacillus reuteri
6 reactions and 5 genes.
The model file names no subsystems; reactions are grouped by the subsystem or pathway that their identifiers have in BiGG, VMH, KEGG or MetaCyc, so a group may be only a fragment of its pathway.

- Phosphate + TRHL <=> D-Glucose + beta-D-Glucose 1-phosphate in the cytosol. alpha,alpha-Trehalose:orthophosphate beta-D-glucosyltransferase (EC 2.4.1.64), encoded by 1598_._298_._peg_._873.
- Phosphate + Maltose <=> D-Glucose + beta-D-Glucose 1-phosphate in the cytosol. Maltose:phosphate 1-beta-D-glucosyltransferase (EC 2.4.1.8), encoded by 1598_._298_._peg_._873.
- H2O + Amylotriose <=> D-Glucose + Maltose in the cytosol. Maltodextrin glucosidase (maltotriose) (EC 2.4.1.8, 3.2.1.20), encoded by 1598_._298_._peg_._1125.
- H2O + Maltose => 2 D-Glucose in the cytosol. maltose glucohydrolase (EC 3.2.1.20), encoded by 1598_._298_._peg_._1125 or 1598_._298_._peg_._1814.
- beta-D-Glucose 1-phosphate <=> beta-D-Glucose 6-phosphate in the cytosol. beta-D-Glucose 1-phosphate 1,6-phosphomutase (EC 5.4.2.6), encoded by 1598_._298_._peg_._872 or 1598_._298_._peg_._872.
- Phosphate + Sucrose <=> D-Fructose + Glucose-1-phosphate in the cytosol. sucrose:phosphate alpha-D-glucosyltransferase (EC 2.4.1.7), encoded by 1598_._298_._peg_._933.

Genes: 1598_._298_._peg_._1125, 1598_._298_._peg_._1814, 1598_._298_._peg_._873, 1598_._298_._peg_._872, 1598_._298_._peg_._933